Aminosugar metabolism in Bacillus cereus VD102
Subsystem of AGORA2 Bacillus cereus VD102, a genome-scale metabolic model of Bacillus cereus VD102, version 2.01. It holds 13 reactions and 35 genes.

1. Phosphoacetylglucosamine Mutase (ACGAMPM), EC 5.4.2.3
   N-acetyl-D-glucosamine 6-phosphate(2-) <-> N-Acetyl-D-glucosamine 1-phosphate  (cytosol)
   Genes: IIK_RS04455 or WP_001046082.1
   MetaNetX MNXR95250

2. UDP-N-Acetylglucosamine Diphosphorylase (UAGDP), EC 2.7.7.23
   N-Acetyl-D-glucosamine 1-phosphate + H+ + UTP -> Diphosphate + UDP-N-acetyl-alpha-D-glucosamine(2-)  (cytosol)
   Genes: 1053228.3.4810_5_4.peg
   MetaNetX MNXR105033

3. UDP-N-acetylglucosamine 2-epimerase (UAG2E), EC 5.1.3.14
   UDP-N-acetyl-alpha-D-glucosamine(2-) <-> UDP-N-acetyl-D-mannosamine  (cytosol)
   Genes: WP_000734426.1 or IIK_RS25965 or IIK_RS25600 or WP_000140134.1
   MetaNetX MNXR55976

4. beta-1,4-N-acetylmannosaminyltransferase (UACMAMAT), EC 2.4.1.187
   UDP-N-acetyl-D-mannosamine + Undecaprenyl diphospho N-acetyl-glucosamine <-> N-Acetyl-beta-D-mannosaminyl-1,4-N-acetyl-D- glucosaminyldiphosphoundecaprenol + H+ + UDP  (cytosol)
   Genes: IIK_RS24840 or IIK_RS10290
   MetaNetX MNXR71097

5. UDP-N-acetyl-D-mannosamine oxidoreductase (UACMAMO), EC 1.1.1.336
   H2O + 2 NAD+ + UDP-N-acetyl-D-mannosamine -> 3 H+ + 2 NADH + UDP-N-acetyl-D-mannosaminouronate  (cytosol)
   Genes: WP_001103215.1
   MetaNetX MNXR55975

6. UDP-N-acetyl-D-glucosamine 2-epimerase (Hydrolysis) (UAG2EMA), EC 3.2.1.183, 5.1.3.14, 5.1.3.7
   H2O + UDP-N-acetyl-alpha-D-glucosamine(2-) <-> N-acetyl-D-mannosamine + H+ + UDP  (cytosol)
   Genes: WP_000734426.1 or IIK_RS25965 or WP_000140134.1 or IIK_RS25600
   KEGG R00414; MetaNetX MNXR105025

7. UDP-N-Acetylglucosamine 4-Epimerase (UAG4E), EC 5.1.3.7
   UDP-N-acetyl-alpha-D-glucosamine(2-) <-> UDP-N-acetyl-D-galactosamine(2-)  (cytosol)
   Genes: IIK_RS22970 or IIK_RS24665 or IIK_RS08070 or IIK_RS25650 or WP_000723139.1 or WP_001230823.1 or IIK_RS18290 or WP_000475912.1 or IIK_RS24690 or WP_000996533.1 or WP_000486163.1
   MetaNetX MNXR55978

8. UDP-N-acetylglucosamine 1-carboxyvinyltransferase (EC 2.5.1.7) (UAGCVT_r)
   Phosphoenolpyruvate + UDP-N-acetyl-alpha-D-glucosamine(2-) <-> phosphate + UDP-N-acetyl-3-O-(1-carboxyvinyl)-D-glucosamine  (cytosol)
   Genes: IIK_RS25250 or IIK_RS25500 or WP_000411259.1 or WP_000413260.1
   MetaNetX MNXR55980

9. N-Acetylglucosamine-6-Phosphate Deacetylase (AGDC), EC 3.5.1.25
   N-acetyl-D-glucosamine 6-phosphate(2-) + H2O -> Acetate + D-Glucosamine 6-phosphate  (cytosol)
   Genes: IIK_RS04640 or WP_001983978.1 or WP_000021537.1 or IIK_RS14170
   Rhea 22939; KEGG R02059; MetaNetX MNXR95528

10. Glucosamine-6-Phosphate Deaminase (G6PDA), EC 3.5.99.6
   D-Glucosamine 6-phosphate + H2O -> D-Fructose 6-phosphate + Ammonium  (cytosol)
   Genes: IIK_RS04645 or WP_001024206.1
   Rhea 12175; KEGG R00765; MetaNetX MNXR99905

11. Glutamine-Fructose-6-Phosphate Transaminase (GF6PTA), EC 2.6.1.16
   D-Fructose 6-phosphate + L-glutamine -> D-Glucosamine 6-phosphate + L-glutamate  (cytosol)
   Genes: 1053228.3.4700.peg
   MetaNetX MNXR100107

12. CDPglucose 4,6-hydro-lyase (CDPGHL), EC 4.2.1.45
   CDPglucose -> CDP-4-dehydro-6-deoxy-D-glucose + H2O  (cytosol)
   Genes: IIK_RS08080 or (IIK_RS06695 or WP_000416706.1)
   MetaNetX MNXR15051

13. UDPglucosamine 4-epimerase (G4E)
   UDP-glucosamine <-> UDP-galactosamine  (cytosol)
   Genes: WP_000486163.1 or WP_000996533.1 or IIK_RS24690 or WP_000475912.1 or IIK_RS18290 or WP_001230823.1 or WP_000723139.1 or IIK_RS25650 or IIK_RS08070 or IIK_RS24665 or IIK_RS22970

Genes: IIK_RS04455, WP_001046082.1, IIK_RS04640, WP_001983978.1, WP_000021537.1, IIK_RS14170, IIK_RS08080, IIK_RS06695, WP_000416706.1, WP_000486163.1, WP_000996533.1, IIK_RS24690, WP_000475912.1, IIK_RS18290, WP_001230823.1, WP_000723139.1, IIK_RS25650, IIK_RS08070, IIK_RS24665, IIK_RS22970, IIK_RS04645, WP_001024206.1, 1053228.3.4700.peg, IIK_RS24840, IIK_RS10290, WP_001103215.1, WP_000734426.1, IIK_RS25965, IIK_RS25600, WP_000140134.1, IIK_RS25250, IIK_RS25500, WP_000411259.1, WP_000413260.1, 1053228.3.4810_5_4.peg